One subsystem of Path2Models BMID000000140674, a genome-scale metabolic model of Methanospirillum hungatei JF-1 (strain ATCC 27890 / DSM 864 / NBRC 100397 / JF-1): 10 reactions and 20 genes.
The model assigns no subsystems; reactions are grouped by the KEGG pathway of their KEGG reaction, so a group may be only a fragment of its pathway. Arrows are two-way because the pipeline did not curate directions.

reaction | equation | compartment | EC | gene rule | PMID
1-(5-phospho-D-ribosyl)-ATP:diphosphate phospho-alpha-D-ribosyl-transferase | ATP + 5-phosphoribosyl diphosphate <=> diphosphate(3-) + 1-(5-phospho-D-ribosyl)-ATP | intracellular | 2.4.2.17 | hisG [Mhun_0922] or hisG [Mhun_2050] or MetaCyc_GH0L_939_MONOMER or MetaCyc_GH0L_2072_MONOMER | -
Phosphoribosyl-ATP pyrophosphohydrolase | H(+) + diphosphate(3-) + 1-(5-phosphoribosyl)-5'-AMP <=> 1-(5-phospho-D-ribosyl)-ATP + H2O | intracellular | 3.6.1.31 | hisE [Mhun_0790] or MetaCyc_GH0L_806_MONOMER | -
5-Amino-2-oxopentanoate:2-oxoglutarate aminotransferase | 3-(imidazol-4-yl)-2-oxopropyl phosphate(2-) + L-glutamate <=> L-histidinol phosphate(1-) + 2-oxoglutarate | intracellular | 2.6.1.9 | hisC [Mhun_2525] or MetaCyc_GH0L_2562_MONOMER | -
L-Histidinol-phosphate phosphohydrolase | L-histidinol(1+) + phosphate <=> L-histidinol phosphate(1-) + H2O | intracellular | 3.1.3.15 | MetaCyc_GH0L_937_MONOMER | -
D-erythro-1-(Imidazol-4-yl)glycerol 3-phosphate hydro-lyase | 3-(imidazol-4-yl)-2-oxopropyl phosphate(2-) + H2O <=> D-erythro-1-(imidazol-4-yl)glycerol 3-phosphate(2-) | intracellular | 4.2.1.19 | hisB [Mhun_0920] or MetaCyc_GH0L_937_MONOMER | -
R04558 | H(+) + D-erythro-1-(imidazol-4-yl)glycerol 3-phosphate(2-) + 5-amino-1-(5-phospho-D-ribosyl)imidazole-4-carboxamide(2-) + L-glutamate <=> 5-[(5-phospho-1-deoxy-D-ribulos-1-ylimino)methylamino]-1-(5-phospho-D-ribosyl)imidazole-4-carboxamide + L-glutamine zwitterion | intracellular | 2.4.2.-, 4.1.3.- | hisF [Mhun_0957] or hisH [Mhun_2577] or MetaCyc_GH0L_2615_MONOMER | -
N-(5'-Phospho-D-ribosylformimino)-5-amino-1- (5''-phospho-D-ribosyl)-4-imidazolecarboxamide ketol-isomerase | 1-(5-phospho-D-ribosyl)-5-[(5-phospho-D-ribosylamino)methylideneamino]imidazole-4-carboxamide(4-) <=> 5-[(5-phospho-1-deoxy-D-ribulos-1-ylimino)methylamino]-1-(5-phospho-D-ribosyl)imidazole-4-carboxamide | intracellular | 5.3.1.16 | hisA [Mhun_0921] or MHUN_RS13725 [Mhun_2630] or MetaCyc_GH0L_938_MONOMER or MetaCyc_GH0L_974_MONOMER | -
1-(5-phospho-D-ribosyl)-AMP 1,6-hydrolase | 1-(5-phospho-D-ribosyl)-5-[(5-phospho-D-ribosylamino)methylideneamino]imidazole-4-carboxamide(4-) <=> 1-(5-phosphoribosyl)-5'-AMP + H2O | intracellular | 3.5.4.19 | hisI [Mhun_2051] or MetaCyc_GH0L_2073_MONOMER | -
L-histidinal:NAD+ oxidoreductase | H2O + L-histidinal + NAD(+) <=> 2 H(+) + NADH(2-) + L-histidine zwitterion | intracellular | 1.1.1.23 | hisD [Mhun_2531] or MetaCyc_GH0L_2568_MONOMER | -
L-Histidinol:NAD+ oxidoreductase | H(+) + NADH(2-) + L-histidinal <=> L-histidinol(1+) + NAD(+) | intracellular | 1.1.1.23 | hisD [Mhun_2531] or MetaCyc_GH0L_2568_MONOMER | -

Subsystem: Histidine metabolism